The Consensus Genome-Scale Metabolic Model of Yeast (hongzhonglu/digital_cell_course): Glycerolipid metabolism (part 2 of 2)
Organism: Saccharomyces cerevisiae S288C
219 reactions and 26 genes.

109. PA phosphatase (1-16:0, 2-18:1), vacuolar membrane (r_2353), EC 3.1.3.4, 3.1.3.81
   H2O + phosphatidate (1-16:0, 2-18:1) -> phosphate + diglyceride (1-16:0, 2-18:1) + 2 H+  (vacuolar membrane)
   Genes: DPP1
   Evidence: PMID 22345606
   Note: model.S(1658,1045) curated (PR #222)

110. PA phosphatase (1-16:1, 2-16:1), vacuolar membrane (r_2354), EC 3.1.3.4, 3.1.3.81
   H2O + phosphatidate (1-16:1, 2-16:1) -> phosphate + diglyceride (1-16:1, 2-16:1) + 2 H+  (vacuolar membrane)
   Genes: DPP1
   Evidence: PMID 22345606
   Note: model.S(1658,1046) curated (PR #222)

111. PA phosphatase (1-16:1, 2-18:1), vacuolar membrane (r_2355), EC 3.1.3.4, 3.1.3.81
   H2O + phosphatidate (1-16:1, 2-18:1) -> phosphate + diglyceride (1-16:1, 2-18:1) + 2 H+  (vacuolar membrane)
   Genes: DPP1
   Evidence: PMID 22345606
   Note: model.S(1658,1047) curated (PR #222)

112. PA phosphatase (1-18:0, 2-16:1), vacuolar membrane (r_2356), EC 3.1.3.4, 3.1.3.81
   H2O + phosphatidate (1-18:0, 2-16:1) -> phosphate + diglyceride (1-18:0, 2-16:1) + 2 H+  (vacuolar membrane)
   Genes: DPP1
   Evidence: PMID 22345606
   Note: model.S(1658,1048) curated (PR #222)

113. PA phosphatase (1-18:0, 2-18:1), vacuolar membrane (r_2357), EC 3.1.3.4, 3.1.3.81
   H2O + phosphatidate (1-18:0, 2-18:1) -> phosphate + diglyceride (1-18:0, 2-18:1) + 2 H+  (vacuolar membrane)
   Genes: DPP1
   Evidence: PMID 22345606
   Note: model.S(1658,1049) curated (PR #222)

114. PA phosphatase (1-18:1, 2-16:1), vacuolar membrane (r_2358), EC 3.1.3.4, 3.1.3.81
   H2O + phosphatidate (1-18:1, 2-16:1) -> phosphate + diglyceride (1-18:1, 2-16:1) + 2 H+  (vacuolar membrane)
   Genes: DPP1
   Evidence: PMID 22345606
   Note: model.S(1658,1050) curated (PR #222)

115. PA phosphatase (1-18:1, 2-18:1), vacuolar membrane (r_2359), EC 3.1.3.4, 3.1.3.81
   H2O + phosphatidate (1-18:1, 2-18:1) -> phosphate + diglyceride (1-18:1, 2-18:1) + 2 H+  (vacuolar membrane)
   Genes: DPP1
   Evidence: PMID 22345606
   Note: model.S(1658,1051) curated (PR #222)

116. PA phosphatase (1-16:0, 2-16:1), Golgi membrane (r_2360), EC 3.1.3.-, 3.1.3.4
   phosphatidate (1-16:0, 2-16:1) + H2O -> phosphate + diglyceride (1-16:0, 2-16:1) + 2 H+  (Golgi membrane)
   Genes: LPP1
   Evidence: PMID 22345606
   Note: model.S(1640,1052) curated (PR #222)

117. PA phosphatase (1-16:0, 2-18:1), Golgi membrane (r_2361), EC 3.1.3.-, 3.1.3.4
   H2O + phosphatidate (1-16:0, 2-18:1) -> phosphate + diglyceride (1-16:0, 2-18:1) + 2 H+  (Golgi membrane)
   Genes: LPP1
   Evidence: PMID 22345606
   Note: model.S(1640,1053) curated (PR #222)

118. PA phosphatase (1-16:1, 2-16:1), Golgi membrane (r_2362), EC 3.1.3.-, 3.1.3.4
   H2O + phosphatidate (1-16:1, 2-16:1) -> phosphate + diglyceride (1-16:1, 2-16:1) + 2 H+  (Golgi membrane)
   Genes: LPP1
   Evidence: PMID 22345606
   Note: model.S(1640,1054) curated (PR #222)

119. PA phosphatase (1-16:1, 2-18:1), Golgi membrane (r_2363), EC 3.1.3.-, 3.1.3.4
   H2O + phosphatidate (1-16:1, 2-18:1) -> phosphate + diglyceride (1-16:1, 2-18:1) + 2 H+  (Golgi membrane)
   Genes: LPP1
   Evidence: PMID 22345606
   Note: model.S(1640,1055) curated (PR #222)

120. PA phosphatase (1-18:0, 2-16:1), Golgi membrane (r_2364), EC 3.1.3.-, 3.1.3.4
   H2O + phosphatidate (1-18:0, 2-16:1) -> phosphate + diglyceride (1-18:0, 2-16:1) + 2 H+  (Golgi membrane)
   Genes: LPP1
   Evidence: PMID 22345606
   Note: model.S(1640,1056) curated (PR #222)

121. PA phosphatase (1-18:0, 2-18:1), Golgi membrane (r_2365), EC 3.1.3.-, 3.1.3.4
   H2O + phosphatidate (1-18:0, 2-18:1) -> phosphate + diglyceride (1-18:0, 2-18:1) + 2 H+  (Golgi membrane)
   Genes: LPP1
   Evidence: PMID 22345606
   Note: model.S(1640,1057) curated (PR #222)

122. PA phosphatase (1-18:1, 2-16:1), Golgi membrane (r_2366), EC 3.1.3.-, 3.1.3.4
   H2O + phosphatidate (1-18:1, 2-16:1) -> phosphate + diglyceride (1-18:1, 2-16:1) + 2 H+  (Golgi membrane)
   Genes: LPP1
   Evidence: PMID 22345606
   Note: model.S(1640,1058) curated (PR #222)

123. PA phosphatase (1-18:1, 2-18:1), Golgi membrane (r_2367), EC 3.1.3.-, 3.1.3.4
   H2O + phosphatidate (1-18:1, 2-18:1) -> phosphate + diglyceride (1-18:1, 2-18:1) + 2 H+  (Golgi membrane)
   Genes: LPP1
   Evidence: PMID 22345606
   Note: model.S(1640,1059) curated (PR #222)

124. diacylglycerol acyltransferase (1-16:0, 2-16:1, 3-16:0), lipid particle (r_2400), EC 2.3.1.20, 2.3.1.22
   palmitoyl-CoA + diglyceride (1-16:0, 2-16:1) -> CoA + triglyceride (1-16:0, 2-16:1, 3-16:0)  (lipid particle)
   Genes: DGA1
   Evidence: PMID 22345606

125. TAG lipase (1-16:0, 2-16:1, 3-16:0), lipid particle (r_3264), EC 3.1.1.-, 3.1.1.3
   triglyceride (1-16:0, 2-16:1, 3-16:0) + H2O -> H+ + palmitate + diglyceride (1-16:0, 2-16:1)  (lipid particle)
   Genes: LDH1 or TGL4 or TGL3 or TGL5 or ATG15
   Evidence: PMID 22345606

126. diacylglycerol acyltransferase (1-16:0, 2-16:1, 3-16:1), lipid particle (r_2408), EC 2.3.1.20, 2.3.1.22
   palmitoleoyl-CoA(4-) + diglyceride (1-16:0, 2-16:1) -> CoA + triglyceride (1-16:0, 2-16:1, 3-16:1)  (lipid particle)
   Genes: DGA1
   Evidence: PMID 22345606

127. TAG lipase (1-16:0, 2-16:1, 3-16:1), lipid particle (r_3265), EC 3.1.1.-, 3.1.1.3
   triglyceride (1-16:0, 2-16:1, 3-16:1) + H2O -> H+ + palmitoleate + diglyceride (1-16:0, 2-16:1)  (lipid particle)
   Genes: LDH1 or TGL4 or TGL3 or TGL5
   Evidence: PMID 22345606

128. diacylglycerol acyltransferase (1-16:0, 2-16:1, 3-18:0), lipid particle (r_2416), EC 2.3.1.20, 2.3.1.22
   stearoyl-CoA + diglyceride (1-16:0, 2-16:1) -> CoA + triglyceride (1-16:0, 2-16:1, 3-18:0)  (lipid particle)
   Genes: DGA1
   Evidence: PMID 22345606

129. TAG lipase (1-16:0, 2-16:1, 3-18:0), lipid particle (r_3266), EC 3.1.1.-, 3.1.1.3
   triglyceride (1-16:0, 2-16:1, 3-18:0) + H2O -> H+ + stearate + diglyceride (1-16:0, 2-16:1)  (lipid particle)
   Genes: LDH1 or TGL4 or TGL3 or TGL5
   Evidence: PMID 22345606

130. diacylglycerol acyltransferase (1-16:0, 2-16:1, 3-18:1), lipid particle (r_2424), EC 2.3.1.20, 2.3.1.22
   oleoyl-CoA + diglyceride (1-16:0, 2-16:1) -> CoA + triglyceride (1-16:0, 2-16:1, 3-18:1)  (lipid particle)
   Genes: DGA1
   Evidence: PMID 22345606

131. TAG lipase (1-16:0, 2-16:1, 3-18:1), lipid particle (r_3267), EC 3.1.1.-, 3.1.1.3
   triglyceride (1-16:0, 2-16:1, 3-18:1) + H2O -> H+ + oleate + diglyceride (1-16:0, 2-16:1)  (lipid particle)
   Genes: LDH1 or TGL4 or TGL3 or TGL5
   Evidence: PMID 22345606

132. diacylglycerol acyltransferase (1-16:0, 2-18:1, 3-16:0), lipid particle (r_2401), EC 2.3.1.20, 2.3.1.22
   palmitoyl-CoA + diglyceride (1-16:0, 2-18:1) -> CoA + triglyceride (1-16:0, 2-18:1, 3-16:0)  (lipid particle)
   Genes: DGA1
   Evidence: PMID 22345606

133. TAG lipase (1-16:0, 2-18:1, 3-16:0), lipid particle (r_3280), EC 3.1.1.-, 3.1.1.3
   triglyceride (1-16:0, 2-18:1, 3-16:0) + H2O -> H+ + palmitate + diglyceride (1-16:0, 2-18:1)  (lipid particle)
   Genes: LDH1 or TGL4 or TGL3 or TGL5
   Evidence: PMID 22345606

134. diacylglycerol acyltransferase (1-16:0, 2-18:1, 3-16:1), lipid particle (r_2409), EC 2.3.1.20, 2.3.1.22
   palmitoleoyl-CoA(4-) + diglyceride (1-16:0, 2-18:1) -> CoA + triglyceride (1-16:0, 2-18:1, 3-16:1)  (lipid particle)
   Genes: DGA1
   Evidence: PMID 22345606

135. TAG lipase (1-16:0, 2-18:1, 3-16:1), lipid particle (r_3281), EC 3.1.1.-, 3.1.1.3
   triglyceride (1-16:0, 2-18:1, 3-16:1) + H2O -> H+ + palmitoleate + diglyceride (1-16:0, 2-18:1)  (lipid particle)
   Genes: LDH1 or TGL4 or TGL3 or TGL5
   Evidence: PMID 22345606

136. diacylglycerol acyltransferase (1-16:0, 2-18:1, 3-18:0), lipid particle (r_2417), EC 2.3.1.20, 2.3.1.22
   stearoyl-CoA + diglyceride (1-16:0, 2-18:1) -> CoA + triglyceride (1-16:0, 2-18:1, 3-18:0)  (lipid particle)
   Genes: DGA1
   Evidence: PMID 22345606

137. TAG lipase (1-16:0, 2-18:1, 3-18:0), lipid particle (r_3282), EC 3.1.1.-, 3.1.1.3
   triglyceride (1-16:0, 2-18:1, 3-18:0) + H2O -> H+ + stearate + diglyceride (1-16:0, 2-18:1)  (lipid particle)
   Genes: LDH1 or TGL4 or TGL3 or TGL5
   Evidence: PMID 22345606

138. diacylglycerol acyltransferase (1-16:0, 2-18:1, 3-18:1), lipid particle (r_2425), EC 2.3.1.20, 2.3.1.22
   oleoyl-CoA + diglyceride (1-16:0, 2-18:1) -> CoA + triglyceride (1-16:0, 2-18:1, 3-18:1)  (lipid particle)
   Genes: DGA1
   Evidence: PMID 22345606

139. TAG lipase (1-16:0, 2-18:1, 3-18:1), lipid particle (r_3283), EC 3.1.1.-, 3.1.1.3
   triglyceride (1-16:0, 2-18:1, 3-18:1) + H2O -> H+ + oleate + diglyceride (1-16:0, 2-18:1)  (lipid particle)
   Genes: LDH1 or TGL4 or TGL3 or TGL5
   Evidence: PMID 22345606

140. diacylglycerol acyltransferase (1-16:1, 2-16:1, 3-16:0), lipid particle (r_2402), EC 2.3.1.20, 2.3.1.22
   palmitoyl-CoA + diglyceride (1-16:1, 2-16:1) -> CoA + triglyceride (1-16:1, 2-16:1, 3-16:0)  (lipid particle)
   Genes: DGA1
   Evidence: PMID 22345606

141. TAG lipase (1-16:1, 2-16:1, 3-16:0), lipid particle (r_3268), EC 3.1.1.-, 3.1.1.3
   triglyceride (1-16:1, 2-16:1, 3-16:0) + H2O -> H+ + palmitate + diglyceride (1-16:1, 2-16:1)  (lipid particle)
   Genes: LDH1 or TGL4 or TGL3 or TGL5
   Evidence: PMID 22345606

142. diacylglycerol acyltransferase (1-16:1, 2-16:1, 3-16:1), lipid particle (r_2410), EC 2.3.1.20, 2.3.1.22
   palmitoleoyl-CoA(4-) + diglyceride (1-16:1, 2-16:1) -> CoA + triglyceride (1-16:1, 2-16:1, 3-16:1)  (lipid particle)
   Genes: DGA1
   Evidence: PMID 22345606

143. TAG lipase (1-16:1, 2-16:1, 3-16:1), lipid particle (r_3269), EC 3.1.1.-, 3.1.1.3
   triglyceride (1-16:1, 2-16:1, 3-16:1) + H2O -> H+ + palmitoleate + diglyceride (1-16:1, 2-16:1)  (lipid particle)
   Genes: LDH1 or TGL4 or TGL3 or TGL5
   Evidence: PMID 22345606

144. diacylglycerol acyltransferase (1-16:1, 2-16:1, 3-18:0), lipid particle (r_2418), EC 2.3.1.20, 2.3.1.22
   stearoyl-CoA + diglyceride (1-16:1, 2-16:1) -> CoA + triglyceride (1-16:1, 2-16:1, 3-18:0)  (lipid particle)
   Genes: DGA1
   Evidence: PMID 22345606

145. TAG lipase (1-16:1, 2-16:1, 3-18:0), lipid particle (r_3270), EC 3.1.1.-, 3.1.1.3
   triglyceride (1-16:1, 2-16:1, 3-18:0) + H2O -> H+ + stearate + diglyceride (1-16:1, 2-16:1)  (lipid particle)
   Genes: LDH1 or TGL4 or TGL3 or TGL5
   Evidence: PMID 22345606

146. diacylglycerol acyltransferase (1-16:1, 2-16:1, 3-18:1), lipid particle (r_2426), EC 2.3.1.20, 2.3.1.22
   oleoyl-CoA + diglyceride (1-16:1, 2-16:1) -> CoA + triglyceride (1-16:1, 2-16:1, 3-18:1)  (lipid particle)
   Genes: DGA1
   Evidence: PMID 22345606

147. TAG lipase (1-16:1, 2-16:1, 3-18:1), lipid particle (r_3271), EC 3.1.1.-, 3.1.1.3
   triglyceride (1-16:1, 2-16:1, 3-18:1) + H2O -> H+ + oleate + diglyceride (1-16:1, 2-16:1)  (lipid particle)
   Genes: LDH1 or TGL4 or TGL3 or TGL5
   Evidence: PMID 22345606

148. diacylglycerol acyltransferase (1-16:1, 2-18:1, 3-16:0), lipid particle (r_2403), EC 2.3.1.20, 2.3.1.22
   palmitoyl-CoA + diglyceride (1-16:1, 2-18:1) -> CoA + triglyceride (1-16:1, 2-18:1, 3-16:0)  (lipid particle)
   Genes: DGA1
   Evidence: PMID 22345606

149. TAG lipase (1-16:1, 2-18:1, 3-16:0), lipid particle (r_3284), EC 3.1.1.-, 3.1.1.3
   triglyceride (1-16:1, 2-18:1, 3-16:0) + H2O -> H+ + palmitate + diglyceride (1-16:1, 2-18:1)  (lipid particle)
   Genes: LDH1 or TGL4 or TGL3 or TGL5
   Evidence: PMID 22345606

150. diacylglycerol acyltransferase (1-16:1, 2-18:1, 3-16:1), lipid particle (r_2411), EC 2.3.1.20, 2.3.1.22
   palmitoleoyl-CoA(4-) + diglyceride (1-16:1, 2-18:1) -> CoA + triglyceride (1-16:1, 2-18:1, 3-16:1)  (lipid particle)
   Genes: DGA1
   Evidence: PMID 22345606

151. TAG lipase (1-16:1, 2-18:1, 3-16:1), lipid particle (r_3285), EC 3.1.1.-, 3.1.1.3
   triglyceride (1-16:1, 2-18:1, 3-16:1) + H2O -> H+ + palmitoleate + diglyceride (1-16:1, 2-18:1)  (lipid particle)
   Genes: LDH1 or TGL4 or TGL3 or TGL5
   Evidence: PMID 22345606

152. diacylglycerol acyltransferase (1-16:1, 2-18:1, 3-18:0), lipid particle (r_2419), EC 2.3.1.20, 2.3.1.22
   stearoyl-CoA + diglyceride (1-16:1, 2-18:1) -> CoA + triglyceride (1-16:1, 2-18:1, 3-18:0)  (lipid particle)
   Genes: DGA1
   Evidence: PMID 22345606

153. TAG lipase (1-16:1, 2-18:1, 3-18:0), lipid particle (r_3286), EC 3.1.1.-, 3.1.1.3
   triglyceride (1-16:1, 2-18:1, 3-18:0) + H2O -> H+ + stearate + diglyceride (1-16:1, 2-18:1)  (lipid particle)
   Genes: LDH1 or TGL4 or TGL3 or TGL5
   Evidence: PMID 22345606

154. diacylglycerol acyltransferase (1-16:1, 2-18:1, 3-18:1), lipid particle (r_2427), EC 2.3.1.20, 2.3.1.22
   oleoyl-CoA + diglyceride (1-16:1, 2-18:1) -> CoA + triglyceride (1-16:1, 2-18:1, 3-18:1)  (lipid particle)
   Genes: DGA1
   Evidence: PMID 22345606

155. TAG lipase (1-16:1, 2-18:1, 3-18:1), lipid particle (r_3287), EC 3.1.1.-, 3.1.1.3
   triglyceride (1-16:1, 2-18:1, 3-18:1) + H2O -> H+ + oleate + diglyceride (1-16:1, 2-18:1)  (lipid particle)
   Genes: LDH1 or TGL4 or TGL3 or TGL5
   Evidence: PMID 22345606

156. diacylglycerol acyltransferase (1-18:0, 2-16:1, 3-16:0), lipid particle (r_2404), EC 2.3.1.20, 2.3.1.22
   palmitoyl-CoA + diglyceride (1-18:0, 2-16:1) -> CoA + triglyceride (1-18:0, 2-16:1, 3-16:0)  (lipid particle)
   Genes: DGA1
   Evidence: PMID 22345606

157. TAG lipase (1-18:0, 2-16:1, 3-16:0), lipid particle (r_3272), EC 3.1.1.-, 3.1.1.3
   triglyceride (1-18:0, 2-16:1, 3-16:0) + H2O -> H+ + palmitate + diglyceride (1-18:0, 2-16:1)  (lipid particle)
   Genes: LDH1 or TGL4 or TGL3 or TGL5
   Evidence: PMID 22345606

158. diacylglycerol acyltransferase (1-18:0, 2-16:1, 3-16:1), lipid particle (r_2412), EC 2.3.1.20, 2.3.1.22
   palmitoleoyl-CoA(4-) + diglyceride (1-18:0, 2-16:1) -> CoA + triglyceride (1-18:0, 2-16:1, 3-16:1)  (lipid particle)
   Genes: DGA1
   Evidence: PMID 22345606

159. TAG lipase (1-18:0, 2-16:1, 3-16:1), lipid particle (r_3273), EC 3.1.1.-, 3.1.1.3
   triglyceride (1-18:0, 2-16:1, 3-16:1) + H2O -> H+ + palmitoleate + diglyceride (1-18:0, 2-16:1)  (lipid particle)
   Genes: LDH1 or TGL4 or TGL3 or TGL5
   Evidence: PMID 22345606

160. diacylglycerol acyltransferase (1-18:0, 2-16:1, 3-18:0), lipid particle (r_2420), EC 2.3.1.20, 2.3.1.22
   stearoyl-CoA + diglyceride (1-18:0, 2-16:1) -> CoA + triglyceride (1-18:0, 2-16:1, 3-18:0)  (lipid particle)
   Genes: DGA1
   Evidence: PMID 22345606

161. TAG lipase (1-18:0, 2-16:1, 3-18:0), lipid particle (r_3274), EC 3.1.1.-, 3.1.1.3
   triglyceride (1-18:0, 2-16:1, 3-18:0) + H2O -> H+ + stearate + diglyceride (1-18:0, 2-16:1)  (lipid particle)
   Genes: LDH1 or TGL4 or TGL3 or TGL5
   Evidence: PMID 22345606

162. diacylglycerol acyltransferase (1-18:0, 2-16:1, 3-18:1), lipid particle (r_2428), EC 2.3.1.20, 2.3.1.22
   oleoyl-CoA + diglyceride (1-18:0, 2-16:1) -> CoA + triglyceride (1-18:0, 2-16:1, 3-18:1)  (lipid particle)
   Genes: DGA1
   Evidence: PMID 22345606

163. TAG lipase (1-18:0, 2-16:1, 3-18:1), lipid particle (r_3275), EC 3.1.1.-, 3.1.1.3
   triglyceride (1-18:0, 2-16:1, 3-18:1) + H2O -> H+ + oleate + diglyceride (1-18:0, 2-16:1)  (lipid particle)
   Genes: LDH1 or TGL4 or TGL3 or TGL5
   Evidence: PMID 22345606

164. diacylglycerol acyltransferase (1-18:0, 2-18:1, 3-16:0), lipid particle (r_2405), EC 2.3.1.20, 2.3.1.22
   palmitoyl-CoA + diglyceride (1-18:0, 2-18:1) -> CoA + triglyceride (1-18:0, 2-18:1, 3-16:0)  (lipid particle)
   Genes: DGA1
   Evidence: PMID 22345606

165. TAG lipase (1-18:0, 2-18:1, 3-16:0), lipid particle (r_3288), EC 3.1.1.-, 3.1.1.3
   triglyceride (1-18:0, 2-18:1, 3-16:0) + H2O -> H+ + palmitate + diglyceride (1-18:0, 2-18:1)  (lipid particle)
   Genes: LDH1 or TGL4 or TGL3 or TGL5
   Evidence: PMID 22345606

166. diacylglycerol acyltransferase (1-18:0, 2-18:1, 3-16:1), lipid particle (r_2413), EC 2.3.1.20, 2.3.1.22
   palmitoleoyl-CoA(4-) + diglyceride (1-18:0, 2-18:1) -> CoA + triglyceride (1-18:0, 2-18:1, 3-16:1)  (lipid particle)
   Genes: DGA1
   Evidence: PMID 22345606

167. TAG lipase (1-18:0, 2-18:1, 3-16:1), lipid particle (r_3289), EC 3.1.1.-, 3.1.1.3
   triglyceride (1-18:0, 2-18:1, 3-16:1) + H2O -> H+ + palmitoleate + diglyceride (1-18:0, 2-18:1)  (lipid particle)
   Genes: LDH1 or TGL4 or TGL3 or TGL5
   Evidence: PMID 22345606

168. diacylglycerol acyltransferase (1-18:0, 2-18:1, 3-18:0), lipid particle (r_2421), EC 2.3.1.20, 2.3.1.22
   stearoyl-CoA + diglyceride (1-18:0, 2-18:1) -> CoA + triglyceride (1-18:0, 2-18:1, 3-18:0)  (lipid particle)
   Genes: DGA1
   Evidence: PMID 22345606

169. TAG lipase (1-18:0, 2-18:1, 3-18:0), lipid particle (r_3290), EC 3.1.1.-, 3.1.1.3
   triglyceride (1-18:0, 2-18:1, 3-18:0) + H2O -> H+ + stearate + diglyceride (1-18:0, 2-18:1)  (lipid particle)
   Genes: LDH1 or TGL4 or TGL3 or TGL5
   Evidence: PMID 22345606

170. diacylglycerol acyltransferase (1-18:0, 2-18:1, 3-18:1), lipid particle (r_2429), EC 2.3.1.20, 2.3.1.22
   oleoyl-CoA + diglyceride (1-18:0, 2-18:1) -> CoA + triglyceride (1-18:0, 2-18:1, 3-18:1)  (lipid particle)
   Genes: DGA1
   Evidence: PMID 22345606

171. TAG lipase (1-18:0, 2-18:1, 3-18:1), lipid particle (r_3291), EC 3.1.1.-, 3.1.1.3
   triglyceride (1-18:0, 2-18:1, 3-18:1) + H2O -> H+ + oleate + diglyceride (1-18:0, 2-18:1)  (lipid particle)
   Genes: LDH1 or TGL4 or TGL3 or TGL5
   Evidence: PMID 22345606

172. diacylglycerol acyltransferase (1-18:1, 2-16:1, 3-16:0), lipid particle (r_2406), EC 2.3.1.20, 2.3.1.22
   palmitoyl-CoA + diglyceride (1-18:1, 2-16:1) -> CoA + triglyceride (1-18:1, 2-16:1, 3-16:0)  (lipid particle)
   Genes: DGA1
   Evidence: PMID 22345606

173. TAG lipase (1-18:1, 2-16:1, 3-16:0), lipid particle (r_3276), EC 3.1.1.-, 3.1.1.3
   triglyceride (1-18:1, 2-16:1, 3-16:0) + H2O -> H+ + palmitate + diglyceride (1-18:1, 2-16:1)  (lipid particle)
   Genes: LDH1 or TGL4 or TGL3 or TGL5
   Evidence: PMID 22345606

174. diacylglycerol acyltransferase (1-18:1, 2-16:1, 3-16:1), lipid particle (r_2414), EC 2.3.1.20, 2.3.1.22
   palmitoleoyl-CoA(4-) + diglyceride (1-18:1, 2-16:1) -> CoA + triglyceride (1-18:1, 2-16:1, 3-16:1)  (lipid particle)
   Genes: DGA1
   Evidence: PMID 22345606

175. TAG lipase (1-18:1, 2-16:1, 3-16:1), lipid particle (r_3277), EC 3.1.1.-, 3.1.1.3
   triglyceride (1-18:1, 2-16:1, 3-16:1) + H2O -> H+ + palmitoleate + diglyceride (1-18:1, 2-16:1)  (lipid particle)
   Genes: LDH1 or TGL4 or TGL3 or TGL5
   Evidence: PMID 22345606

176. diacylglycerol acyltransferase (1-18:1, 2-16:1, 3-18:0), lipid particle (r_2422), EC 2.3.1.20, 2.3.1.22
   stearoyl-CoA + diglyceride (1-18:1, 2-16:1) -> CoA + triglyceride (1-18:1, 2-16:1, 3-18:0)  (lipid particle)
   Genes: DGA1
   Evidence: PMID 22345606

177. TAG lipase (1-18:1, 2-16:1, 3-18:0), lipid particle (r_3278), EC 3.1.1.-, 3.1.1.3
   triglyceride (1-18:1, 2-16:1, 3-18:0) + H2O -> H+ + stearate + diglyceride (1-18:1, 2-16:1)  (lipid particle)
   Genes: LDH1 or TGL4 or TGL3 or TGL5
   Evidence: PMID 22345606

178. diacylglycerol acyltransferase (1-18:1, 2-16:1, 3-18:1), lipid particle (r_2430), EC 2.3.1.20, 2.3.1.22
   oleoyl-CoA + diglyceride (1-18:1, 2-16:1) -> CoA + triglyceride (1-18:1, 2-16:1, 3-18:1)  (lipid particle)
   Genes: DGA1
   Evidence: PMID 22345606

179. TAG lipase (1-18:1, 2-16:1, 3-18:1), lipid particle (r_3279), EC 3.1.1.-, 3.1.1.3
   triglyceride (1-18:1, 2-16:1, 3-18:1) + H2O -> H+ + oleate + diglyceride (1-18:1, 2-16:1)  (lipid particle)
   Genes: LDH1 or TGL4 or TGL3 or TGL5
   Evidence: PMID 22345606

180. diacylglycerol acyltransferase (1-18:1, 2-18:1, 3-16:0), lipid particle (r_2407), EC 2.3.1.20, 2.3.1.22
   palmitoyl-CoA + diglyceride (1-18:1, 2-18:1) -> CoA + triglyceride (1-18:1, 2-18:1, 3-16:0)  (lipid particle)
   Genes: DGA1
   Evidence: PMID 22345606

181. TAG lipase (1-18:1, 2-18:1, 3-16:0), lipid particle (r_3292), EC 3.1.1.-, 3.1.1.3
   triglyceride (1-18:1, 2-18:1, 3-16:0) + H2O -> H+ + palmitate + diglyceride (1-18:1, 2-18:1)  (lipid particle)
   Genes: LDH1 or TGL4 or TGL3 or TGL5
   Evidence: PMID 22345606

182. diacylglycerol acyltransferase (1-18:1, 2-18:1, 3-16:1), lipid particle (r_2415), EC 2.3.1.20, 2.3.1.22
   palmitoleoyl-CoA(4-) + diglyceride (1-18:1, 2-18:1) -> CoA + triglyceride (1-18:1, 2-18:1, 3-16:1)  (lipid particle)
   Genes: DGA1
   Evidence: PMID 22345606

183. TAG lipase (1-18:1, 2-18:1, 3-16:1), lipid particle (r_3293), EC 3.1.1.-, 3.1.1.3
   triglyceride (1-18:1, 2-18:1, 3-16:1) + H2O -> H+ + palmitoleate + diglyceride (1-18:1, 2-18:1)  (lipid particle)
   Genes: LDH1 or TGL4 or TGL3 or TGL5
   Evidence: PMID 22345606

184. diacylglycerol acyltransferase (1-18:1, 2-18:1, 3-18:0), lipid particle (r_2423), EC 2.3.1.20, 2.3.1.22
   stearoyl-CoA + diglyceride (1-18:1, 2-18:1) -> CoA + triglyceride (1-18:1, 2-18:1, 3-18:0)  (lipid particle)
   Genes: DGA1
   Evidence: PMID 22345606

185. TAG lipase (1-18:1, 2-18:1, 3-18:0), lipid particle (r_3294), EC 3.1.1.-, 3.1.1.3
   triglyceride (1-18:1, 2-18:1, 3-18:0) + H2O -> H+ + stearate + diglyceride (1-18:1, 2-18:1)  (lipid particle)
   Genes: LDH1 or TGL4 or TGL3 or TGL5
   Evidence: PMID 22345606

186. diacylglycerol acyltransferase (1-18:1, 2-18:1, 3-18:1), lipid particle (r_2431), EC 2.3.1.20, 2.3.1.22
   oleoyl-CoA + diglyceride (1-18:1, 2-18:1) -> CoA + triglyceride (1-18:1, 2-18:1, 3-18:1)  (lipid particle)
   Genes: DGA1
   Evidence: PMID 22345606

187. TAG lipase (1-18:1, 2-18:1, 3-18:1), lipid particle (r_3295), EC 3.1.1.-, 3.1.1.3
   triglyceride (1-18:1, 2-18:1, 3-18:1) + H2O -> H+ + oleate + diglyceride (1-18:1, 2-18:1)  (lipid particle)
   Genes: LDH1 or TGL4 or TGL3 or TGL5
   Evidence: PMID 22345606

188. DGPP phosphatase (1-16:0, 2-16:1), vacuolar membrane (r_3224), EC 3.1.3.4, 3.1.3.81
   H2O + 1,2-diacylglycerol 3-diphosphate (1-16:0, 2-16:1) -> phosphatidate (1-16:0, 2-16:1) + phosphate + 2 H+  (vacuolar membrane)
   Genes: DPP1
   Evidence: PMID 22345606
   Note: model.S(1658,1898) curated (PR #222)

189. PA kinase (1-16:0, 2-16:1), vacuolar membrane (r_3340)
   phosphatidate (1-16:0, 2-16:1) + H+ + ATP <-> ADP + 1,2-diacylglycerol 3-diphosphate (1-16:0, 2-16:1)  (vacuolar membrane)
   Note: model.S(1658,2942) curated (PR #222)

190. DGPP phosphatase (1-16:1, 2-16:1), vacuolar membrane (r_3225), EC 3.1.3.4, 3.1.3.81
   H2O + 1,2-diacylglycerol 3-diphosphate (1-16:1, 2-16:1) -> phosphate + phosphatidate (1-16:1, 2-16:1) + 2 H+  (vacuolar membrane)
   Genes: DPP1
   Evidence: PMID 22345606
   Note: model.S(1658,1899) curated (PR #222)

191. PA kinase (1-16:1, 2-16:1), vacuolar membrane (r_3341)
   phosphatidate (1-16:1, 2-16:1) + H+ + ATP <-> ADP + 1,2-diacylglycerol 3-diphosphate (1-16:1, 2-16:1)  (vacuolar membrane)
   Note: model.S(1658,2943) curated (PR #222)

192. DGPP phosphatase (1-18:0, 2-16:1), vacuolar membrane (r_3226), EC 3.1.3.4, 3.1.3.81
   H2O + 1,2-diacylglycerol 3-diphosphate (1-18:0, 2-16:1) -> phosphate + phosphatidate (1-18:0, 2-16:1) + 2 H+  (vacuolar membrane)
   Genes: DPP1
   Evidence: PMID 22345606
   Note: model.S(1658,1900) curated (PR #222)

193. PA kinase (1-18:0, 2-16:1), vacuolar membrane (r_3342)
   phosphatidate (1-18:0, 2-16:1) + H+ + ATP <-> ADP + 1,2-diacylglycerol 3-diphosphate (1-18:0, 2-16:1)  (vacuolar membrane)
   Note: model.S(1658,2944) curated (PR #222)

194. DGPP phosphatase (1-18:1, 2-16:1), vacuolar membrane (r_3227), EC 3.1.3.4, 3.1.3.81
   H2O + 1,2-diacylglycerol 3-diphosphate (1-18:1, 2-16:1) -> phosphate + phosphatidate (1-18:1, 2-16:1) + 2 H+  (vacuolar membrane)
   Genes: DPP1
   Evidence: PMID 22345606
   Note: model.S(1658,1901) curated (PR #222)

195. PA kinase (1-18:1, 2-16:1), vacuolar membrane (r_3343)
   phosphatidate (1-18:1, 2-16:1) + H+ + ATP <-> ADP + 1,2-diacylglycerol 3-diphosphate (1-18:1, 2-16:1)  (vacuolar membrane)
   Note: model.S(1658,2945) curated (PR #222)

196. DGPP phosphatase (1-16:0, 2-18:1), vacuolar membrane (r_3228), EC 3.1.3.4, 3.1.3.81
   H2O + 1,2-diacylglycerol 3-diphosphate (1-16:0, 2-18:1) -> phosphate + phosphatidate (1-16:0, 2-18:1) + 2 H+  (vacuolar membrane)
   Genes: DPP1
   Evidence: PMID 22345606
   Note: model.S(1658,1902) curated (PR #222)

197. PA kinase (1-16:0, 2-18:1), vacuolar membrane (r_3344)
   phosphatidate (1-16:0, 2-18:1) + H+ + ATP <-> ADP + 1,2-diacylglycerol 3-diphosphate (1-16:0, 2-18:1)  (vacuolar membrane)
   Note: model.S(1658,2946) curated (PR #222)

198. DGPP phosphatase (1-16:1, 2-18:1), vacuolar membrane (r_3229), EC 3.1.3.4, 3.1.3.81
   H2O + 1,2-diacylglycerol 3-diphosphate (1-16:1, 2-18:1) -> phosphate + phosphatidate (1-16:1, 2-18:1) + 2 H+  (vacuolar membrane)
   Genes: DPP1
   Evidence: PMID 22345606
   Note: model.S(1658,1903) curated (PR #222)

199. PA kinase (1-16:1, 2-18:1), vacuolar membrane (r_3345)
   phosphatidate (1-16:1, 2-18:1) + H+ + ATP <-> ADP + 1,2-diacylglycerol 3-diphosphate (1-16:1, 2-18:1)  (vacuolar membrane)
   Note: model.S(1658,2947) curated (PR #222)

200. DGPP phosphatase (1-18:0, 2-18:1), vacuolar membrane (r_3230), EC 3.1.3.4, 3.1.3.81
   H2O + 1,2-diacylglycerol 3-diphosphate (1-18:0, 2-18:1) -> phosphate + phosphatidate (1-18:0, 2-18:1) + 2 H+  (vacuolar membrane)
   Genes: DPP1
   Evidence: PMID 22345606
   Note: model.S(1658,1904) curated (PR #222)

201. PA kinase (1-18:0, 2-18:1), vacuolar membrane (r_3346)
   phosphatidate (1-18:0, 2-18:1) + H+ + ATP <-> ADP + 1,2-diacylglycerol 3-diphosphate (1-18:0, 2-18:1)  (vacuolar membrane)
   Note: model.S(1658,2948) curated (PR #222)

202. DGPP phosphatase (1-18:1, 2-18:1), vacuolar membrane (r_3231), EC 3.1.3.4, 3.1.3.81
   H2O + 1,2-diacylglycerol 3-diphosphate (1-18:1, 2-18:1) -> phosphate + phosphatidate (1-18:1, 2-18:1) + 2 H+  (vacuolar membrane)
   Genes: DPP1
   Evidence: PMID 22345606
   Note: model.S(1658,1905) curated (PR #222)

203. PA kinase (1-18:1, 2-18:1), vacuolar membrane (r_3347)
   phosphatidate (1-18:1, 2-18:1) + H+ + ATP <-> ADP + 1,2-diacylglycerol 3-diphosphate (1-18:1, 2-18:1)  (vacuolar membrane)
   Note: model.S(1658,2949) curated (PR #222)

204. DGPP phosphatase (1-16:0, 2-16:1), Golgi membrane (r_3232), EC 3.1.3.-, 3.1.3.4
   H2O + 1,2-diacylglycerol 3-diphosphate (1-16:0, 2-16:1) -> phosphatidate (1-16:0, 2-16:1) + phosphate + 2 H+  (Golgi membrane)
   Genes: LPP1
   Evidence: PMID 22345606
   Note: model.S(1640,1906) curated (PR #222)

205. PA kinase (1-16:0, 2-16:1), Golgi membrane (r_3332)
   phosphatidate (1-16:0, 2-16:1) + H+ + ATP <-> ADP + 1,2-diacylglycerol 3-diphosphate (1-16:0, 2-16:1)  (Golgi membrane)
   Note: model.S(1640,2934) curated (PR #222)

206. DGPP phosphatase (1-16:1, 2-16:1), Golgi membrane (r_3233), EC 3.1.3.-, 3.1.3.4
   H2O + 1,2-diacylglycerol 3-diphosphate (1-16:1, 2-16:1) -> phosphate + phosphatidate (1-16:1, 2-16:1) + 2 H+  (Golgi membrane)
   Genes: LPP1
   Evidence: PMID 22345606
   Note: model.S(1640,1907) curated (PR #222)

207. PA kinase (1-16:1, 2-16:1), Golgi membrane (r_3333)
   phosphatidate (1-16:1, 2-16:1) + H+ + ATP <-> ADP + 1,2-diacylglycerol 3-diphosphate (1-16:1, 2-16:1)  (Golgi membrane)
   Note: model.S(1640,2935) curated (PR #222)

208. DGPP phosphatase (1-18:0, 2-16:1), Golgi membrane (r_3234), EC 3.1.3.-, 3.1.3.4
   H2O + 1,2-diacylglycerol 3-diphosphate (1-18:0, 2-16:1) -> phosphate + phosphatidate (1-18:0, 2-16:1) + 2 H+  (Golgi membrane)
   Genes: LPP1
   Evidence: PMID 22345606
   Note: model.S(1640,1908) curated (PR #222)

209. PA kinase (1-18:0, 2-16:1), Golgi membrane (r_3334)
   phosphatidate (1-18:0, 2-16:1) + H+ + ATP <-> ADP + 1,2-diacylglycerol 3-diphosphate (1-18:0, 2-16:1)  (Golgi membrane)
   Note: model.S(1640,2936) curated (PR #222)

210. DGPP phosphatase (1-18:1, 2-16:1), Golgi membrane (r_3235), EC 3.1.3.-, 3.1.3.4
   H2O + 1,2-diacylglycerol 3-diphosphate (1-18:1, 2-16:1) -> phosphate + phosphatidate (1-18:1, 2-16:1) + 2 H+  (Golgi membrane)
   Genes: LPP1
   Evidence: PMID 22345606
   Note: model.S(1640,1909) curated (PR #222)

211. PA kinase (1-18:1, 2-16:1), Golgi membrane (r_3335)
   phosphatidate (1-18:1, 2-16:1) + H+ + ATP <-> ADP + 1,2-diacylglycerol 3-diphosphate (1-18:1, 2-16:1)  (Golgi membrane)
   Note: model.S(1640,2937) curated (PR #222)

212. DGPP phosphatase (1-16:0, 2-18:1), Golgi membrane (r_3236), EC 3.1.3.-, 3.1.3.4
   H2O + 1,2-diacylglycerol 3-diphosphate (1-16:0, 2-18:1) -> phosphate + phosphatidate (1-16:0, 2-18:1) + 2 H+  (Golgi membrane)
   Genes: LPP1
   Evidence: PMID 22345606
   Note: model.S(1640,1910) curated (PR #222)

213. PA kinase (1-16:0, 2-18:1), Golgi membrane (r_3336)
   phosphatidate (1-16:0, 2-18:1) + H+ + ATP <-> ADP + 1,2-diacylglycerol 3-diphosphate (1-16:0, 2-18:1)  (Golgi membrane)
   Note: model.S(1640,2938) curated (PR #222)

214. DGPP phosphatase (1-16:1, 2-18:1), Golgi membrane (r_3237), EC 3.1.3.-, 3.1.3.4
   H2O + 1,2-diacylglycerol 3-diphosphate (1-16:1, 2-18:1) -> phosphate + phosphatidate (1-16:1, 2-18:1) + 2 H+  (Golgi membrane)
   Genes: LPP1
   Evidence: PMID 22345606
   Note: model.S(1640,1911) curated (PR #222)

215. PA kinase (1-16:1, 2-18:1), Golgi membrane (r_3337)
   phosphatidate (1-16:1, 2-18:1) + H+ + ATP <-> ADP + 1,2-diacylglycerol 3-diphosphate (1-16:1, 2-18:1)  (Golgi membrane)
   Note: model.S(1640,2939) curated (PR #222)

216. DGPP phosphatase (1-18:0, 2-18:1), Golgi membrane (r_3238), EC 3.1.3.-, 3.1.3.4
   H2O + 1,2-diacylglycerol 3-diphosphate (1-18:0, 2-18:1) -> phosphate + phosphatidate (1-18:0, 2-18:1) + 2 H+  (Golgi membrane)
   Genes: LPP1
   Evidence: PMID 22345606
   Note: model.S(1640,1912) curated (PR #222)

217. PA kinase (1-18:0, 2-18:1), Golgi membrane (r_3338)
   phosphatidate (1-18:0, 2-18:1) + H+ + ATP <-> ADP + 1,2-diacylglycerol 3-diphosphate (1-18:0, 2-18:1)  (Golgi membrane)
   Note: model.S(1640,2940) curated (PR #222)

218. DGPP phosphatase (1-18:1, 2-18:1), Golgi membrane (r_3239), EC 3.1.3.-, 3.1.3.4
   H2O + 1,2-diacylglycerol 3-diphosphate (1-18:1, 2-18:1) -> phosphate + phosphatidate (1-18:1, 2-18:1) + 2 H+  (Golgi membrane)
   Genes: LPP1
   Evidence: PMID 22345606
   Note: model.S(1640,1913) curated (PR #222)

219. PA kinase (1-18:1, 2-18:1), Golgi membrane (r_3339)
   phosphatidate (1-18:1, 2-18:1) + H+ + ATP <-> ADP + 1,2-diacylglycerol 3-diphosphate (1-18:1, 2-18:1)  (Golgi membrane)
   Note: model.S(1640,2941) curated (PR #222)